A KEGG organism pathway
Organism: Guyparkeria sp. TX1
Genes are placed on KEGG's reference pathway by orthology. The organism may not use every step.
Only part of this genome's gene assignments is listed here.

[Reactions]
* (2S,4S)-4-Hydroxy-2,3,4,5-tetrahydrodipicolinate => 2,3,4,5-Tetrahydrodipicolinate. 2,3,4,5-Tetrahydrodipicolinate + NAD+ + H2O <=> (2S,4S)-4-Hydroxy-2,3,4,5-tetrahydrodipicolinate + NADH + H+ (R04198, EC 1.17.1.8). Catalysed by 4-hydroxy-tetrahydrodipicolinate reductase: dapB (VWP12_08275).
* (2S,4S)-4-Hydroxy-2,3,4,5-tetrahydrodipicolinate => 2,3,4,5-Tetrahydrodipicolinate. 2,3,4,5-Tetrahydrodipicolinate + NADP+ + H2O <=> (2S,4S)-4-Hydroxy-2,3,4,5-tetrahydrodipicolinate + NADPH + H+ (R04199, EC 1.17.1.8). Catalysed by 4-hydroxy-tetrahydrodipicolinate reductase: dapB.
* LL-2,6-Diaminoheptanedioate <=> meso-2,6-Diaminoheptanedioate (R02735, EC 5.1.1.7). Catalysed by diaminopimelate epimerase: dapF (VWP12_10080).
* 2,3,4,5-Tetrahydrodipicolinate => N-Succinyl-2-L-amino-6-oxoheptanedioate. Succinyl-CoA + 2,3,4,5-Tetrahydrodipicolinate + H2O <=> CoA + N-Succinyl-2-L-amino-6-oxoheptanedioate (R04365, EC 2.3.1.117). Catalysed by 2,3,4,5-tetrahydropyridine-2,6-dicarboxylate N-succinyltransferase: dapD (VWP12_01865).
* N-Acetyl-L-glutamate 5-phosphate => N-Acetyl-L-glutamate 5-semialdehyde. N-Acetyl-L-glutamate 5-semialdehyde + Orthophosphate + NADP+ <=> N-Acetyl-L-glutamate 5-phosphate + NADPH + H+ (R03443, EC 1.2.1.38). Catalysed by N-acetyl-gamma-glutamyl-phosphate reductase: argC (VWP12_01800).
* 2-Dehydro-3-deoxy-D-arabino-heptonate 7-phosphate => 3-Dehydroquinate. 2-Dehydro-3-deoxy-D-arabino-heptonate 7-phosphate <=> 3-Dehydroquinate + Orthophosphate (R03083, EC 4.2.3.4). Catalysed by 3-dehydroquinate synthase: aroB (VWP12_04465).
* D-Glyceraldehyde 3-phosphate <=> 3-Phospho-D-glyceroyl phosphate. D-Glyceraldehyde 3-phosphate + Orthophosphate + NAD+ <=> 3-Phospho-D-glyceroyl phosphate + NADH + H+ (R01061, EC 1.2.1.12). Catalysed by glyceraldehyde 3-phosphate dehydrogenase (phosphorylating): gap (VWP12_01675).
* Phosphoenolpyruvate => Pyruvate. ATP + Pyruvate <=> ADP + Phosphoenolpyruvate (R00200, EC 2.7.1.40). Catalysed by pyruvate kinase: pyk (VWP12_01665).
* L-Threonine => 2-Oxobutanoate. L-Threonine <=> 2-Oxobutanoate + Ammonia (R00996, EC 4.3.1.19). Catalysed by threonine dehydratase: ilvA (VWP12_05050).
* L-Methionine => S-Adenosyl-L-methionine. Orthophosphate + Diphosphate + S-Adenosyl-L-methionine <=> ATP + L-Methionine + H2O (R00177, EC 2.5.1.6). Catalysed by S-adenosylmethionine synthetase: metK (VWP12_01695).
* Phenylpyruvate => L-Phenylalanine. L-Phenylalanine + 2-Oxoglutarate <=> Phenylpyruvate + L-Glutamate (R00694, EC 2.6.1.9). Catalysed by histidinol-phosphate aminotransferase: hisC (VWP12_08835), hisC (VWP12_10150).
* 3-(4-Hydroxyphenyl)pyruvate => L-Tyrosine. L-Tyrosine + 2-Oxoglutarate <=> 3-(4-Hydroxyphenyl)pyruvate + L-Glutamate (R00734, EC 2.6.1.9). Catalysed by histidinol-phosphate aminotransferase: hisC.
* 3-(Imidazol-4-yl)-2-oxopropyl phosphate => L-Histidinol phosphate. L-Histidinol phosphate + 2-Oxoglutarate <=> 3-(Imidazol-4-yl)-2-oxopropyl phosphate + L-Glutamate (R03243, EC 2.6.1.9). Catalysed by histidinol-phosphate aminotransferase: hisC.
* L-Serine => Pyruvate. L-Serine <=> Pyruvate + Ammonia (R00220, EC 4.3.1.19). Catalysed by threonine dehydratase: ilvA.

This pathway is Biosynthesis of amino acids - Guyparkeria sp. TX1.
KEGG pathway guy01230
Class: Pathway map

[Modules complete in this genome]
* Isoleucine biosynthesis, threonine => 2-oxobutanoate => isoleucine (M00570)
